Vitamin B6 metabolism in Homo sapiens
Subsystem of Generic genome-scale metabolic model of Homo sapiens (QuantitativeBiology/ai-hackathon-humangem), a genome-scale metabolic model of Homo sapiens. It holds 11 reactions and 7 genes.

1. pyridoxal-5'-phosphate phosphohydrolase, EC 3.1.3.74
   H2O + pyridoxal-phosphate → Pi + pyridoxal  (cytosol)
   Genes: SH3BP1 or PHOSPHO2 or KLHL23 or PDXP
   Evidence: PMID 1322411, 14522954

2. ATP:pyridoxal 5'-phosphotransferase, EC 2.7.1.35
   ATP + pyridoxal → ADP + H+ + pyridoxal-phosphate  (cytosol)
   Genes: PDXK
   Evidence: PMID 6088736

3. pyridoxine:oxygen oxidoreductase (deaminating), EC 1.1.3.12, 1.4.3.5
   H2O2 + pyridoxal ⇌ O2 + pyridoxine  (cytosol)
   Genes: PNPO
   Evidence: PMID 6088736, 9601034

4. ATP:pyridoxine 5'-phosphotransferase, EC 2.7.1.35
   ATP + pyridoxine → ADP + H+ + pyridoxine-phosphate  (cytosol)
   Genes: PDXK
   Evidence: PMID 6088736

5. pyridoxine 5'-phosphate:oxygen oxidoreductase, EC 1.4.3.5
   O2 + pyridoxine-phosphate → H2O2 + pyridoxal-phosphate  (cytosol)
   Genes: PNPO
   Evidence: PMID 6088736, 9601034

6. pyridoxine-5'-phosphate phosphohydrolase, EC 3.1.3.74
   H2O + pyridoxine-phosphate → Pi + pyridoxine  (cytosol)
   Genes: PHOSPHO2 or PDXP

7. pyridoxal:oxygen 4-oxidoreductase, EC 1.2.3.1
   H2O + O2 + pyridoxal → 4-pyridoxate + H2O2  (cytosol)
   Genes: AOX1

8. ATP:pyridoxal 5'-phosphotransferase, EC 2.7.1.35
   ATP + pyridoxamine → ADP + H+ + pyridoxamine-phosphate  (cytosol)
   Genes: PDXK
   Evidence: PMID 6088736

9. pyridoxamine-5'-phosphate:oxygen oxidoreductase (deaminating), EC 1.4.3.5
   H2O + O2 + pyridoxamine-phosphate → H+ + H2O2 + NH3 + pyridoxal-phosphate  (cytosol)
   Genes: PNPO
   Evidence: PMID 6088736, 9601034

10. pyridoxamine-5'-phosphate phosphohydrolase, EC 3.1.3.74
   H2O + pyridoxamine-phosphate → Pi + pyridoxamine  (cytosol)
   Genes: PHOSPHO2 or PDXP

11. pyridoxamine:oxygen oxidoreductase (deaminating), EC 1.4.3.5
   H2O + O2 + pyridoxamine → H+ + H2O2 + NH3 + pyridoxal  (cytosol)
   Genes: PNPO
   Evidence: PMID 6088736, 9601034